Glutamate metabolism in Leyella stercorea DSM 18206
Subsystem of Prevotella_stercorea_DSM_18206 (opencobra/cobratoolbox), a genome-scale metabolic model of Leyella stercorea DSM 18206. It holds 5 reactions and 6 genes.

1. glutamate racemase, EC 5.1.1.3
   D-Glutamate ⇌ L-glutamate(1-)  (cytosol)
   Genes: g.23116.CDS.1689

2. glutamine synthetase, EC 6.3.1.2
   L-glutamate(1-) + ATP + Ammonium → H+ + phosphate + ADP + L-glutamine  (cytosol)
   Genes: g.23116.CDS.1247

3. glutaminase, EC 1.4.1.13, 1.4.7.1, 3.5.1.2
   H2O + L-glutamine → L-glutamate(1-) + Ammonium  (cytosol)
   Genes: g.23116.CDS.2095

4. glutamate dehydrogenase (NADP), EC 1.4.1.13, 1.4.1.3, 1.4.1.4
   H2O + L-glutamate(1-) + NADP+ ⇌ 2-Oxoglutarate + H+ + NADPH + Ammonium  (cytosol)
   Genes: g.23116.CDS.1216 or g.23116.CDS.1497

5. L-Glutamate:NADP+ oxidoreductase (transaminating)
   2 L-glutamate(1-) + NADP+ ⇌ 2-Oxoglutarate + H+ + NADPH + L-glutamine  (cytosol)
   Genes: g.23116.CDS.1640 and unknown gene